A KEGG organism pathway
Organism: Klebsiella sp. X13 (Prokaryotes > Bacteria > Enterobacteria > Klebsiella)
The steps and any description are KEGG's general ones. This genome's genes are matched to them by orthology.

Reactions
  L-Glutamate => L-Glutamyl 5-phosphate. ATP + L-Glutamate <=> ADP + L-Glutamyl 5-phosphate (R00239, EC 2.7.2.11). Catalysed by glutamate 5-kinase: DSD31_20425.
  L-Glutamyl 5-phosphate => L-Glutamate 5-semialdehyde. L-Glutamate 5-semialdehyde + Orthophosphate + NADP+ <=> L-Glutamyl 5-phosphate + NADPH + H+ (R03313, EC 1.2.1.41). Catalysed by glutamate-5-semialdehyde dehydrogenase: proA (DSD31_20430).

The pathway described above: Carbapenem biosynthesis - Klebsiella sp. X13
KEGG pathway rao00332
Class: Metabolism > Biosynthesis of other secondary metabolites
